A KEGG organism pathway
Organism: Salmonella enterica subsp. enterica serovar Typhimurium DT104 (Prokaryotes > Bacteria > Enterobacteria > Salmonella)
Projected from a reference pathway through KEGG orthologs, so not all of it need apply to this organism.

Reaction sequence 1 (genes listed for only part of it)
(1) Tetrahydrofolate <=> 5,10-Methylenetetrahydrofolate. 5,10-Methylenetetrahydrofolate + Glycine + H2O <=> Tetrahydrofolate + L-Serine (R00945, EC 2.1.2.1). Catalysed by glycine hydroxymethyltransferase: glyA (DT104_26071).
(2) 5,10-Methylenetetrahydrofolate <=> 5,10-Methenyltetrahydrofolate. 5,10-Methylenetetrahydrofolate + NADP+ <=> 5,10-Methenyltetrahydrofolate + NADPH (R01220, EC 1.5.1.5). Catalysed by methylenetetrahydrofolate dehydrogenase (NADP+) / methenyltetrahydrofolate cyclohydrolase: folD (DT104_05731).
(3) 5,10-Methenyltetrahydrofolate <=> 10-Formyltetrahydrofolate. 5,10-Methenyltetrahydrofolate + H2O <=> 10-Formyltetrahydrofolate + H+ (R01655, EC 3.5.4.9). Catalysed by methylenetetrahydrofolate dehydrogenase (NADP+) / methenyltetrahydrofolate cyclohydrolase: folD.
(4) 10-Formyltetrahydrofolate <=> Tetrahydrofolate. Reaction R00943. No gene is listed for this step.

Further reactions
  5-Methyltetrahydrofolate <=> Tetrahydrofolate. 5-Methyltetrahydrofolate + L-Homocysteine <=> Tetrahydrofolate + L-Methionine (R00946, EC 2.1.1.13). Catalysed by 5-methyltetrahydrofolate--homocysteine methyltransferase: metH (DT104_41811).
  Tetrahydrofolate <=> 5,10-Methylenetetrahydrofolate. [Protein]-S8-aminomethyldihydrolipoyllysine + Tetrahydrofolate <=> Dihydrolipoylprotein + 5,10-Methylenetetrahydrofolate + Ammonia (R04125, EC 2.1.2.10). Catalysed by glycine cleavage system T protein (aminomethyltransferase): gcvT (DT104_30511).
  5,10-Methylenetetrahydrofolate <=> Dihydrofolate. dUMP + 5,10-Methylenetetrahydrofolate <=> Dihydrofolate + dTMP (R02101, EC 2.1.1.45). Catalysed by thymidylate synthase: thyA (DT104_29971).
  Dihydrofolate <=> Tetrahydrofolate. Tetrahydrofolate + NAD+ <=> Dihydrofolate + NADH + H+ (R00936, EC 1.5.1.3). Catalysed by dihydrofolate reductase: folA (DT104_00911).
  Dihydrofolate <=> Tetrahydrofolate. Tetrahydrofolate + NADP+ <=> Dihydrofolate + NADPH + H+ (R00939, EC 1.5.1.3). Catalysed by dihydrofolate reductase: folA.
  5,10-Methylenetetrahydrofolate => 5-Methyltetrahydrofolate. 5-Methyltetrahydrofolate + NAD+ <=> 5,10-Methylenetetrahydrofolate + NADH + H+ (R07168, EC 1.5.1.54). Catalysed by methylenetetrahydrofolate reductase (NADH): metF (DT104_41151).
  5,10-Methenyltetrahydrofolate => Folinic acid. Folinic acid <=> 5,10-Methenyltetrahydrofolate + H2O (R02300, EC 2.1.2.10). Catalysed by glycine cleavage system T protein (aminomethyltransferase): gcvT.
  Folinic acid => 5,10-Methenyltetrahydrofolate. ATP + Folinic acid + H+ <=> ADP + Orthophosphate + 5,10-Methenyltetrahydrofolate (R02301, EC 6.3.3.2). Catalysed by 5-formyltetrahydrofolate cyclo-ligase: DT104_30571.
  5,10-Methenyltetrahydrofolate => Tetrahydrofolate. 5'-Phosphoribosylglycinamide + 5,10-Methenyltetrahydrofolate + H2O <=> 5'-Phosphoribosyl-N-formylglycinamide + Tetrahydrofolate (R04326, EC 2.1.2.2). Catalysed by phosphoribosylglycinamide formyltransferase 1: purN (DT104_25521).
  10-Formyltetrahydrofolate => Tetrahydrofolate. 10-Formyltetrahydrofolate + H2O <=> Formate + Tetrahydrofolate (R00944, EC 3.5.1.10). Catalysed by formyltetrahydrofolate deformylase: purU (DT104_17261).
  10-Formyltetrahydrofolate => Tetrahydrofolate. L-Methionyl-tRNA + 10-Formyltetrahydrofolate <=> Tetrahydrofolate + N-Formylmethionyl-tRNA (R03940, EC 2.1.2.9). Catalysed by methionyl-tRNA formyltransferase: fmt (DT104_33941).
  10-Formyltetrahydrofolate <=> Tetrahydrofolate. 10-Formyltetrahydrofolate + 5'-Phosphoribosylglycinamide <=> Tetrahydrofolate + 5'-Phosphoribosyl-N-formylglycinamide (R04325, EC 2.1.2.2). Catalysed by phosphoribosylglycinamide formyltransferase 1: purN.
  10-Formyltetrahydrofolate <=> Tetrahydrofolate. 10-Formyltetrahydrofolate + 1-(5'-Phosphoribosyl)-5-amino-4-imidazolecarboxamide <=> Tetrahydrofolate + 1-(5'-Phosphoribosyl)-5-formamido-4-imidazolecarboxamide (R04560, EC 2.1.2.3). Catalysed by phosphoribosylaminoimidazolecarboxamide formyltransferase / IMP cyclohydrolase: purH (DT104_41731).
  Folate => Tetrahydrofolate. Tetrahydrofolate + 2 NAD+ <=> Folate + 2 NADH + 2 H+ (R00937, EC 1.5.1.3). Catalysed by dihydrofolate reductase: folA.
  Folate => Tetrahydrofolate. Tetrahydrofolate + 2 NADP+ <=> Folate + 2 NADPH + 2 H+ (R00940, EC 1.5.1.3). Catalysed by dihydrofolate reductase: folA.
  Folate <=> Dihydrofolate. Dihydrofolate + NAD+ <=> Folate + NADH + H+ (R02235, EC 1.5.1.3). Catalysed by dihydrofolate reductase: folA.
  Folate <=> Dihydrofolate. Dihydrofolate + NADP+ <=> Folate + NADPH + H+ (R02236, EC 1.5.1.3). Catalysed by dihydrofolate reductase: folA.

This pathway is One carbon pool by folate - Salmonella enterica subsp. enterica serovar Typhimurium DT104.
KEGG pathway send00670
Class: Metabolism > Metabolism of cofactors and vitamins

Modules complete in this genome
  Tetrahydrofolate biosynthesis, GTP => THF (M00126)
  Glycine cleavage system (M00621)
